1816695.3 (emmamglass/ProbioticsAndWomensHealth): Carbon fixation in photosynthetic organisms
Organism: Bacillus tuaregi
3 reactions and 5 genes.
The model file names no subsystems; reactions are grouped by the subsystem or pathway that their identifiers have in BiGG, VMH, KEGG or MetaCyc, so a group may be only a fragment of its pathway.
Gene identifiers with a prefix, such as bon:A361_10370, appear to be sequence matches in KEGG and can belong to other species.

1. Transketolase, Putative (rxn31366_c), EC 2.2.1.1
   D-fructose-6-phosphate + Glyceraldehyde3-phosphate <=> D-Xylulose5-phosphate + D-Erythrose4-phosphate  (cytosol)
   Genes: bon:A361_10370 or baci:B1NLA3E_01410 or vil:CFK37_15400

2. Sedoheptulose 1,7-Bisphosphate D-Glyceraldehyde-3-Phosphate-Lyase (rxn31868_c), EC 4.1.2.-, 4.1.2.13
   D-Erythrose4-phosphate + Glycerone-phosphate <=> Sedoheptulose 1,7-bisphosphate  (cytosol)
   Genes: bon:A361_26045

3. D-fructose-6-phosphate D-erythrose-4-phosphate-lyase (adding phosphate, acetyl-phosphate-forming) (rxn15060_c), EC 4.1.2.22
   6-O-phosphonato-beta-D-fructofuranose + Phosphate => H2O + Acetylphosphate + D-Erythrose4-phosphate  (cytosol)
   Genes: pod:PODO_01100

Genes: bon:A361_26045, bon:A361_10370, baci:B1NLA3E_01410, vil:CFK37_15400, pod:PODO_01100